Cardiolipin Biosynthesis CL(13:0/14:0/21:0/24:0) (SMP0303646)

Organism: Mus musculus
Category: Metabolite Pathway / Metabolic

Summary:
Cardiolipin (CL) is an important component of the inner mitochondrial membrane where it constitutes about 20% of the total lipid composition. It is essential for the optimal function of numerous enzymes that are involved in mitochondrial energy metabolism (Wikipedia). Cardiolipin biosynthesis occurs mainly in the mitochondria, but there also exists an alternative synthesis route for CDP-diacylglycerol that takes place in the endoplasmic reticulum. This second route may supplement this pathway. All membrane-localized enzymes are coloured dark green in the image. First, dihydroxyacetone phosphate (or glycerone phosphate) from glycolysis is used by the cytosolic enzyme glycerol-3-phosphate dehydrogenase [NAD(+)] to synthesize sn-glycerol 3-phosphate. Second, the mitochondrial outer membrane enzyme glycerol-3-phosphate acyltransferase esterifies an acyl-group to the sn-1 position of sn-glycerol 3-phosphate to form 1-acyl-sn-glycerol 3-phosphate (lysophosphatidic acid or LPA). Third, the enzyme 1-acyl-sn-glycerol-3-phosphate acyltransferase converts LPA into phosphatidic acid (PA or 1,2-diacyl-sn-glycerol 3-phosphate) by esterifying an acyl-group to the sn-2 position of the glycerol backbone. PA is then transferred to the inner mitochondrial membrane to continue cardiolipin synthesis. Fourth, magnesium-dependent phosphatidate cytidylyltransferase catalyzes the conversion of PA into CDP-diacylglycerol. Fifth, CDP-diacylglycerol--glycerol-3-phosphate 3-phosphatidyltransferase synthesizes phosphatidylglycerophosphate (PGP). Sixth, phosphatidylglycerophosphatase and protein-tyrosine phosphatase dephosphorylates PGP to form phosphatidylglycerol (PG). Last, cardiolipin synthase catalyzes the synthesis of cardiolipin by transferring a phosphatidyl group from a second CDP-diacylglycerol to PG. It requires a divalent metal cation cofactor.

References:
PMID 3027100, PMID 3755721, PMID 3015943, PMID 1721057, PMID 16682971, PMID 16141072